Metabolic pathways - Helicobacter cinaedi PAGU611 (part 4 of 5)
KEGG pathway hcp01100
Organism: Helicobacter cinaedi PAGU611 (Prokaryotes > Bacteria > Campylobacterota > Helicobacter)
Projected from a reference pathway through KEGG orthologs, so not all of it need apply to this organism.

C1-unit interconversion, prokaryotes (module M00140, partly present)
4) 10-Formyltetrahydrofolate <=> Tetrahydrofolate. Reaction R00943. No gene is listed for this step.

Isoleucine biosynthesis, pyruvate => 2-oxobutanoate (module M00535, partly present)
1) Pyruvate <=> (R)-2-Methylmalate. Reaction R07399. No gene is listed for this step.
2) (R)-2-Methylmalate <=> 2-Methylmaleate. (R)-2-Methylmalate <=> 2-Methylmaleate + H2O (R03896, EC 4.2.1.35). Catalysed by 3-isopropylmalate/(R)-2-methylmalate dehydratase large subunit: HCN_2072; 3-isopropylmalate/(R)-2-methylmalate dehydratase small subunit: HCN_2073.
3) 2-Methylmaleate <=> D-erythro-3-Methylmalate. 2-Methylmaleate + H2O <=> D-erythro-3-Methylmalate (R03898, EC 4.2.1.35). Catalysed by 3-isopropylmalate/(R)-2-methylmalate dehydratase large subunit: HCN_2072; 3-isopropylmalate/(R)-2-methylmalate dehydratase small subunit: HCN_2073.
4) D-erythro-3-Methylmalate <=> 2-Oxobutanoate. 2-Oxobutanoate + CO2 + NADH + H+ <=> D-erythro-3-Methylmalate + NAD+ (R00994, EC 1.1.1.85). Catalysed by 3-isopropylmalate dehydrogenase: HCN_2074.

Thiamine biosynthesis, archaea, AIR (+ NAD+) => TMP/TPP (module M00896, partly present)
1) Glycine + NAD+ <=> ADP-5-ethyl-4-methylthiazole-2-carboxylate. Reaction R12026. No gene is listed for this step.
2) ADP-5-ethyl-4-methylthiazole-2-carboxylate <=> 2-(2-Carboxy-4-methylthiazol-5-yl)ethyl phosphate. Reaction R10711. No gene is listed for this step.
3) New starting compound: Aminoimidazole ribotide <=> 4-Amino-2-methyl-5-(phosphooxymethyl)pyrimidine. Aminoimidazole ribotide + S-Adenosyl-L-methionine <=> 4-Amino-2-methyl-5-(phosphooxymethyl)pyrimidine + 5'-Deoxyadenosine + L-Methionine + Formate + CO (R03472, EC 4.1.99.17). Catalysed by phosphomethylpyrimidine synthase: thiC (HCN_1574).
4) 4-Amino-2-methyl-5-(phosphooxymethyl)pyrimidine <=> 4-Amino-5-hydroxymethyl-2-methylpyrimidine diphosphate. Reaction R04509. No gene is listed for this step.
5) 4-Amino-5-hydroxymethyl-2-methylpyrimidine diphosphate + 2-(2-Carboxy-4-methylthiazol-5-yl)ethyl phosphate <=> Thiamin monophosphate. 4-Amino-5-hydroxymethyl-2-methylpyrimidine diphosphate + 2-(2-Carboxy-4-methylthiazol-5-yl)ethyl phosphate <=> Thiamin monophosphate + Diphosphate + CO2 (R10712, EC 2.5.1.3). Catalysed by thiamine-phosphate pyrophosphorylase: HCN_0464, thiE (HCN_0928).
6) Thiamin monophosphate <=> Thiamin diphosphate. ATP + Thiamin monophosphate <=> ADP + Thiamin diphosphate (R00617, EC 2.7.4.16). Catalysed by thiamine-monophosphate kinase: HCN_0937.

Serine biosynthesis, glycerate-3P => serine (module M00020, partly present)
1) 3-Phospho-D-glycerate <=> 3-Phosphonooxypyruvate. 3-Phospho-D-glycerate + NAD+ <=> 3-Phosphonooxypyruvate + NADH + H+ (R01513, EC 1.1.1.95). Catalysed by D-3-phosphoglycerate dehydrogenase / 2-oxoglutarate reductase: serA (HCN_1271).
2) 3-Phosphonooxypyruvate <=> O-Phospho-L-serine. Reaction R04173. No gene is listed for this step.
3) O-Phospho-L-serine <=> L-Serine. O-Phospho-L-serine + H2O <=> L-Serine + Orthophosphate (R00582, EC 3.1.3.3). Catalysed by phosphoserine phosphatase: serB (HCN_1806).

C10-C20 isoprenoid biosynthesis, bacteria (module M00364, partly present)
1) Dimethylallyl diphosphate + Isopentenyl diphosphate <=> Geranyl diphosphate. Dimethylallyl diphosphate + Isopentenyl diphosphate <=> Diphosphate + Geranyl diphosphate (R01658, EC 2.5.1.1). Catalysed by farnesyl diphosphate synthase: ispA (HCN_0522).
2) Geranyl diphosphate + Isopentenyl diphosphate <=> trans,trans-Farnesyl diphosphate. Geranyl diphosphate + Isopentenyl diphosphate <=> Diphosphate + trans,trans-Farnesyl diphosphate (R02003, EC 2.5.1.10). Catalysed by farnesyl diphosphate synthase: ispA.
3) trans,trans-Farnesyl diphosphate + Isopentenyl diphosphate <=> Geranylgeranyl diphosphate. Reaction R02061. No gene is listed for this step.

Methionine degradation (module M00035, partly present)
1) L-Methionine <=> S-Adenosyl-L-methionine. Orthophosphate + Diphosphate + S-Adenosyl-L-methionine <=> ATP + L-Methionine + H2O (R00177, EC 2.5.1.6). Catalysed by S-adenosylmethionine synthetase: HCN_0796.
2) S-Adenosyl-L-methionine <=> S-Adenosyl-L-homocysteine. S-Adenosyl-L-methionine + DNA cytosine <=> S-Adenosyl-L-homocysteine + 5-Methylcytosine in DNA (R04858, EC 2.1.1.37). Catalysed by DNA (cytosine-5)-methyltransferase 1: HCN_0451, HCN_1179, HCN_1792.
3) S-Adenosyl-L-homocysteine <=> L-Homocysteine. Reaction R00192. No gene is listed for this step.
4) L-Serine + L-Homocysteine <=> L-Cystathionine. Reaction R01290. No gene is listed for this step.

Polyamine biosynthesis, arginine => agmatine => putrescine => spermidine (module M00133, partly present)
1) L-Arginine <=> Agmatine. L-Arginine <=> Agmatine + CO2 (R00566, EC 4.1.1.19). Catalysed by arginine decarboxylase: speA (HCN_2005).
2) Agmatine <=> Putrescine. Reaction R01157. No gene is listed for this step.
3) New starting compound: S-Adenosyl-L-methionine <=> S-Adenosylmethioninamine. Reaction R00178. No gene is listed for this step.
4) S-Adenosylmethioninamine + Putrescine <=> Spermidine. S-Adenosylmethioninamine + Putrescine <=> 5'-Methylthioadenosine + Spermidine (R01920, EC 2.5.1.16). Catalysed by spermidine synthase: speE (HCN_1078).

UDP-Glc biosynthesis, Glc => UDP-Glc (module M00549, partly present)
1) alpha-D-Glucose <=> alpha-D-Glucose 6-phosphate. Reaction R01786 or R02189. No gene is listed for this step.
2) alpha-D-Glucose 6-phosphate <=> D-Glucose 1-phosphate. D-Glucose 1-phosphate <=> alpha-D-Glucose 6-phosphate (R00959, EC 5.4.2.2). Catalysed by phosphomannomutase / phosphoglucomutase: glmM_1.
3) D-Glucose 1-phosphate <=> UDP-glucose. UTP + D-Glucose 1-phosphate <=> Diphosphate + UDP-glucose (R00289, EC 2.7.7.9). Catalysed by UTP--glucose-1-phosphate uridylyltransferase: galU (HCN_0403).

dTDP-L-Rha biosynthesis, Glc-1P => dTDP-L-Rha (module M00793, partly present)
1) D-Glucose 1-phosphate <=> dTDP-glucose. dTTP + D-Glucose 1-phosphate <=> Diphosphate + dTDP-glucose (R02328, EC 2.7.7.24). Catalysed by glucose-1-phosphate thymidylyltransferase: HCN_1193.
2) dTDP-glucose <=> dTDP-4-oxo-6-deoxy-D-glucose. dTDP-glucose <=> dTDP-4-oxo-6-deoxy-D-glucose + H2O (R06513, EC 4.2.1.46). Catalysed by dTDP-glucose 4,6-dehydratase: HCN_1192.
3) dTDP-4-oxo-6-deoxy-D-glucose <=> dTDP-4-dehydro-beta-L-rhamnose. Reaction R06514. No gene is listed for this step.
4) dTDP-4-dehydro-beta-L-rhamnose <=> dTDP-L-rhamnose. Reaction R02777. No gene is listed for this step.

Guanine ribonucleotide degradation, GMP => Urate (module M00959, partly present)
1) GMP <=> Guanosine. GMP + H2O <=> Guanosine + Orthophosphate (R01227, EC 3.1.3.5). Catalysed by 5'/3'-nucleotidase: surE.
2) Guanosine <=> Guanine. Guanosine + Orthophosphate <=> Guanine + alpha-D-Ribose 1-phosphate (R02147, EC 2.4.2.1). Catalysed by purine-nucleoside/S-methyl-5'-thioadenosine phosphorylase / adenosine deaminase: HCN_0602.
3) Guanine <=> Xanthine. Reaction R01676. No gene is listed for this step.
4) Xanthine <=> Urate. Reaction R02103 or R02107. No gene is listed for this step.

GDP-DDmanHep biosynthesis, sedoheptulose-7P => GDP-DDmanHep (module M01028, partly present)
1) Sedoheptulose 7-phosphate <=> D-glycero-alpha-D-manno-Heptose 7-phosphate (R09769, EC 5.3.1.28). Catalysed by D-sedoheptulose 7-phosphate isomerase: gmhA.
2) D-glycero-alpha-D-manno-Heptose 7-phosphate <=> D-glycero-alpha-D-manno-Heptose 1,7-bisphosphate. Reaction R09770. No gene is listed for this step.
3) D-glycero-alpha-D-manno-Heptose 1,7-bisphosphate <=> D-glycero-alpha-D-manno-Heptose 1-phosphate. D-glycero-alpha-D-manno-Heptose 1,7-bisphosphate + H2O <=> D-glycero-alpha-D-manno-Heptose 1-phosphate + Orthophosphate (R09771, EC 3.1.3.83). Catalysed by D-glycero-D-manno-heptose 1,7-bisphosphate phosphatase: HCN_0491.
4) D-glycero-alpha-D-manno-Heptose 1-phosphate <=> GDP-D-glycero-alpha-D-manno-heptose. Reaction R09772. No gene is listed for this step.

UDP-Xyl/L-Ara biosynthesis, UDP-Glc => UDP-Xyl => UDP-L-Ala (module M00997, partly present)
1) UDP-glucose <=> UDP-glucuronate. UDP-glucose + H2O + 2 NAD+ <=> UDP-glucuronate + 2 NADH + 2 H+ (R00286, EC 1.1.1.22). Catalysed by UDPglucose 6-dehydrogenase: HCN_1731.
2) UDP-glucuronate <=> UDP-D-xylose. UDP-glucuronate <=> UDP-D-xylose + CO2 (R01384, EC 4.1.1.35). Catalysed by UDP-glucuronate decarboxylase: HCN_0304.
3) UDP-D-xylose <=> UDP-L-arabinose. Reaction R01473. No gene is listed for this step.

Further reactions
* 3-Oxopropanoate <=> 3-Hydroxypropanoate. 3-Hydroxypropanoate + NADP+ <=> 3-Oxopropanoate + NADPH + H+ (R09289, EC 1.1.1.-). Catalysed by 3-hydroxy acid dehydrogenase / malonic semialdehyde reductase: HCN_1594.
* (R)-3-Hydroxybutanoyl-CoA <=> Crotonoyl-CoA. (R)-3-Hydroxybutanoyl-CoA <=> Crotonoyl-CoA + H2O (R03027, EC 4.2.1.55). Catalysed by 3-hydroxybutyryl-CoA dehydratase: HCN_0958.
* 2-Oxoglutarate <=> L-Glutamate. L-Glutamate + NADP+ + H2O <=> 2-Oxoglutarate + Ammonia + NADPH + H+ (R00248, EC 1.4.1.4). Catalysed by glutamate dehydrogenase (NADP+): HCN_1997.
* 5'-Methylthioadenosine <=> 5-Methylthio-D-ribose. 5'-Methylthioadenosine + H2O <=> Adenine + 5-Methylthio-D-ribose (R01401, EC 3.2.2.9). Catalysed by adenosylhomocysteine/aminodeoxyfutalosine nucleosidase: HCN_1837.
* 5'-Methylthioadenosine <=> S-Methyl-5-thio-D-ribose 1-phosphate. 5'-Methylthioadenosine + Orthophosphate <=> Adenine + S-Methyl-5-thio-D-ribose 1-phosphate (R01402, EC 2.4.2.28). Catalysed by purine-nucleoside/S-methyl-5'-thioadenosine phosphorylase / adenosine deaminase: HCN_0602.
* trans-Anhydromevalonate 5-phosphate <=> Isopentenyl phosphate. trans-Anhydromevalonate 5-phosphate <=> Isopentenyl phosphate + CO2 (R12895, EC 4.1.1.126). Catalysed by flavin prenyltransferase: ubiD (HCN_1027).
* 2-Phosphoglycolate <=> Glycolate. 2-Phosphoglycolate + H2O <=> Glycolate + Orthophosphate (R01334, EC 3.1.3.18). Catalysed by phosphoglycolate phosphatase: HCN_0720.
* Glycolate + Oxygen <=> Glyoxylate + Hydrogen peroxide (R00475, EC 1.1.3.15). Catalysed by glycolate dehydrogenase FAD-linked subunit: glcD (HCN_1734); glycolate dehydrogenase iron-sulfur subunit: HCN_0153.
* D-Ribulose 1-phosphate <=> Glycerone phosphate. D-Ribulose 1-phosphate <=> Glycerone phosphate + Glycolaldehyde (R12696, EC 4.1.2.17). Catalysed by L-fuculose-phosphate aldolase: HCN_1794.
* 1-Deoxy-D-xylulose 5-phosphate + Iminoglycine + Thiocarboxy-[sulfur-carrier protein] <=> 2-[(2R,5Z)-2-Carboxy-4-methylthiazol-5(2H)-ylidene]ethyl phosphate. 1-Deoxy-D-xylulose 5-phosphate + Iminoglycine + Thiocarboxy-[sulfur-carrier protein] <=> 2-[(2R,5Z)-2-Carboxy-4-methylthiazol-5(2H)-ylidene]ethyl phosphate + Sulfur-carrier protein + 2 H2O (R10247, EC 2.8.1.10). Catalysed by thiazole synthase: thiG (HCN_0954).
* Demethylmenaquinol <=> Menaquinol. Demethylmenaquinol + S-Adenosyl-L-methionine <=> Menaquinol + S-Adenosyl-L-homocysteine (R09736, EC 2.1.1.163). Catalysed by demethylmenaquinone methyltransferase / 2-methoxy-6-polyprenyl-1,4-benzoquinol methylase: ubiE (HCN_0877).
* 4-Hydroxybenzoate + all-trans-Polyprenyl diphosphate <=> 4-Hydroxy-3-polyprenylbenzoate. all-trans-Polyprenyl diphosphate + 4-Hydroxybenzoate <=> 4-Hydroxy-3-polyprenylbenzoate + Diphosphate (R05000, EC 2.5.1.39). Catalysed by 4-hydroxybenzoate polyprenyltransferase: ubiA (HCN_0862).
* 4-Hydroxy-3-polyprenylbenzoate <=> 2-Polyprenylphenol. 2-Polyprenylphenol + CO2 <=> 4-Hydroxy-3-polyprenylbenzoate (R04985, EC 4.1.1.98). Catalysed by 4-hydroxy-3-polyprenylbenzoate decarboxylase: yigC (HCN_1505); flavin prenyltransferase: ubiD.
* 2-Methoxy-6-all-trans-polyprenyl-1,4-benzoquinol <=> 5-Methoxy-2-methyl-3-(all-trans-polyprenyl)benzene-1,4-diol. S-Adenosyl-L-methionine + 2-Methoxy-6-all-trans-polyprenyl-1,4-benzoquinol <=> S-Adenosyl-L-homocysteine + 5-Methoxy-2-methyl-3-(all-trans-polyprenyl)benzene-1,4-diol (R09737, EC 2.1.1.201). Catalysed by demethylmenaquinone methyltransferase / 2-methoxy-6-polyprenyl-1,4-benzoquinol methylase: ubiE.
* Coproporphyrin III <=> Fe-coproporphyrin III. Fe-coproporphyrin III + 2 H+ <=> Coproporphyrin III + Fe2+ (R11329, EC 4.99.1.9). Catalysed by protoporphyrin/coproporphyrin ferrochelatase: hemH.
* L-Leucine <=> 4-Methyl-2-oxopentanoate. L-Leucine + 2-Oxoglutarate <=> 4-Methyl-2-oxopentanoate + L-Glutamate (R01090, EC 2.6.1.42). Catalysed by branched-chain amino acid aminotransferase: ilvE.
* Oxaloacetate <=> L-Aspartate. L-Aspartate + 2-Oxoglutarate <=> Oxaloacetate + L-Glutamate (R00355, EC 2.6.1.1). Catalysed by aspartate aminotransferase: HCN_0865.
* Anthraniloyl-CoA <=> 2-Methylquinolin-4-ol. Anthraniloyl-CoA + 2 Malonyl-CoA <=> 2-Methylquinolin-4-ol + 3 CO2 + 3 CoA (R12049, EC 2.3.1.-). Catalysed by acyl carrier protein: HCN_0434, HCN_0957, HCN_1143.
* Indoleglycerol phosphate <=> Indole. Indoleglycerol phosphate <=> Indole + D-Glyceraldehyde 3-phosphate (R02340, EC 4.2.1.20). Catalysed by tryptophan synthase alpha chain: trpA; tryptophan synthase beta chain: trpB.
* O-Phospho-4-hydroxy-L-threonine <=> 2-Amino-3-oxo-4-phosphonooxybutyrate. O-Phospho-4-hydroxy-L-threonine + NAD+ <=> 2-Amino-3-oxo-4-phosphonooxybutyrate + NADH + H+ (R05681, EC 1.1.1.262). Catalysed by 4-hydroxythreonine-4-phosphate dehydrogenase: pdxA (HCN_1724).
* 2-Amino-3-oxo-4-phosphonooxybutyrate <=> 3-Amino-2-oxopropyl phosphate. 2-Amino-3-oxo-4-phosphonooxybutyrate <=> 3-Amino-2-oxopropyl phosphate + CO2 (R07406, EC 1.1.1.262). Catalysed by 4-hydroxythreonine-4-phosphate dehydrogenase: pdxA.
* 3-Amino-2-oxopropyl phosphate <=> Pyridoxine phosphate. 3-Amino-2-oxopropyl phosphate + 1-Deoxy-D-xylulose 5-phosphate <=> Pyridoxine phosphate + Orthophosphate + 2 H2O (R05838, EC 2.6.99.2). Catalysed by pyridoxine 5-phosphate synthase: pdxJ (HCN_1725).
* Phosphoenolpyruvate <=> 3-Phosphonopyruvate (R00661, EC 5.4.2.9). Catalysed by phosphoenolpyruvate phosphomutase / 2-hydroxyethylphosphonate cytidylyltransferase: HCN_1062.
* 2-Hydroxyethylphosphonate <=> Cytidine 5'-{[hydroxy(2-hydroxyethyl)phosphonoyl]phosphate}. 2-Hydroxyethylphosphonate + CTP <=> Cytidine 5'-{[hydroxy(2-hydroxyethyl)phosphonoyl]phosphate} + Diphosphate (R12498, EC 2.7.7.104). Catalysed by phosphoenolpyruvate phosphomutase / 2-hydroxyethylphosphonate cytidylyltransferase: HCN_1062.
* Dethiobiotin <=> Biotin. Dethiobiotin + Sulfur donor + 2 S-Adenosyl-L-methionine + 2 e- + 2 H+ <=> Biotin + 2 L-Methionine + 2 5'-Deoxyadenosine (R01078, EC 2.8.1.6). Catalysed by biotin synthase: bioB (HCN_0887).
* L-Threonine <=> 2-Oxobutanoate. L-Threonine <=> 2-Oxobutanoate + Ammonia (R00996, EC 4.3.1.19). Catalysed by threonine dehydratase: cysK (HCN_1775).
* S-Adenosyl-L-homocysteine <=> S-Ribosyl-L-homocysteine. S-Adenosyl-L-homocysteine + H2O <=> S-Ribosyl-L-homocysteine + Adenine (R00194, EC 3.2.2.9). Catalysed by adenosylhomocysteine/aminodeoxyfutalosine nucleosidase: HCN_1837.
* S-Ribosyl-L-homocysteine <=> L-Homocysteine. S-Ribosyl-L-homocysteine <=> (S)-4,5-Dihydroxypentane-2,3-dione + L-Homocysteine (R01291, EC 4.4.1.21). Catalysed by S-ribosylhomocysteine lyase: ygaG (HCN_1565).
* 6-Amino-6-deoxyfutalosine <=> Futalosine. 6-Amino-6-deoxyfutalosine + H2O <=> Futalosine + Ammonia (R10695, EC 3.5.4.40). Catalysed by aminodeoxyfutalosine deaminase: HCN_0995.
* Ammonia <=> L-Glutamine. ATP + L-Glutamate + Ammonia <=> ADP + Orthophosphate + L-Glutamine (R00253, EC 6.3.1.2). Catalysed by glutamine synthetase: glnA (HCN_0374).
* (2R)-3-Sulfolactate <=> 3-Sulfopyruvate. (2R)-3-Sulfolactate + NAD+ <=> 3-Sulfopyruvate + NADH + H+ (R07136, EC 1.1.1.37). Catalysed by malate dehydrogenase: mdh.
* 1-Dephospho-KDO2-lipid A <=> 1-PEtN-KDO2-lipid A. Phosphatidylethanolamine + 1-Dephospho-KDO2-lipid A <=> Diacylglycerol + 1-PEtN-KDO2-lipid A (R12202, EC 2.7.8.43). Catalysed by lipid A ethanolaminephosphotransferase: HCN_1165.
* 1-PEtN-KDO-lipid A <=> 4'-Dephosphorylated 1-PEtN-KDO-lipid A. 1-PEtN-KDO-lipid A + H2O <=> 4'-Dephosphorylated 1-PEtN-KDO-lipid A + Orthophosphate (R12203, EC 3.1.3.-). Catalysed by lipid A 4'-phosphatase: HCN_1723.
* L-Serine <=> Pyruvate. L-Serine <=> Pyruvate + Ammonia (R00220, EC 4.3.1.17, 4.3.1.19). Catalysed by L-serine dehydratase: HCN_1276; threonine dehydratase: cysK.
* 1D-myo-Inositol 3-phosphate <=> myo-Inositol. 1D-myo-Inositol 3-phosphate + H2O <=> myo-Inositol + Orthophosphate (R01187, EC 3.1.3.25). Catalysed by myo-inositol-1(or 4)-monophosphatase: suhB (HCN_1999).
* (S)-Malate <=> Pyruvate + CO2. (S)-Malate + NADP+ <=> Pyruvate + CO2 + NADPH + H+ (R00216, EC 1.1.1.40). Catalysed by malate dehydrogenase (oxaloacetate-decarboxylating)(NADP+): HCN_0118.
* 1-Acyl-sn-glycerol 3-phosphate <=> Phosphatidate. Phosphatidate + CoA <=> 1-Acyl-sn-glycerol 3-phosphate + Acyl-CoA (R02241, EC 2.3.1.51). Catalysed by 1-acyl-sn-glycerol-3-phosphate acyltransferase: plsC (HCN_0749).
* (S)-1-Pyrroline-5-carboxylate <=> L-Proline. L-Proline + NAD+ <=> (S)-1-Pyrroline-5-carboxylate + NADH + H+ (R01248, EC 1.5.1.2). Catalysed by pyrroline-5-carboxylate reductase: proC.
* 4-Amino-5-hydroxymethyl-2-methylpyrimidine diphosphate + 4-Methyl-5-(2-phosphooxyethyl)thiazole <=> Thiamin monophosphate. 4-Amino-5-hydroxymethyl-2-methylpyrimidine diphosphate + 4-Methyl-5-(2-phosphooxyethyl)thiazole <=> Diphosphate + Thiamin monophosphate (R03223, EC 2.5.1.3). Catalysed by thiamine-phosphate pyrophosphorylase: HCN_0464, thiE.
* UDP-N-acetyl-D-galactosamine <=> UDP-N-acetyl-D-galactosaminuronic acid. UDP-N-acetyl-D-galactosamine + 2 NAD+ + H2O <=> UDP-N-acetyl-D-galactosaminuronic acid + 2 NADH + 2 H+ (R06894, EC 1.1.1.-). Catalysed by UDP-N-acetyl-D-glucosamine/UDP-N-acetyl-D-galactosamine dehydrogenase: HCN_0854.
* Prephenate <=> Phenylpyruvate. Prephenate <=> Phenylpyruvate + H2O + CO2 (R01373, EC 4.2.1.51). Catalysed by chorismate mutase / prephenate dehydratase: pheA.
* Phenylpyruvate <=> L-Phenylalanine. L-Phenylalanine + 2-Oxoglutarate <=> Phenylpyruvate + L-Glutamate (R00694, EC 2.6.1.1, 2.6.1.9). Catalysed by aspartate aminotransferase: HCN_0865; histidinol-phosphate aminotransferase: hisC.
* L-Arogenate <=> L-Phenylalanine. L-Arogenate <=> L-Phenylalanine + H2O + CO2 (R00691, EC 4.2.1.51). Catalysed by chorismate mutase / prephenate dehydratase: pheA.
* D-Glucose 1-phosphate <=> D-Glucose 6-phosphate (R08639, EC 5.4.2.2). Catalysed by phosphomannomutase / phosphoglucomutase: glmM_1.
* Hexadecanoic acid <=> Palmitoyl-CoA. ATP + Hexadecanoic acid + CoA <=> AMP + Palmitoyl-CoA + Diphosphate (R01280, EC 6.2.1.3). Catalysed by long-chain-fatty-acid---CoA ligase: HCN_0020.
* Ubiquinone + NADH + H+ => Ubiquinol + NAD+. Ubiquinone + NADH + H+ + 4 H+ <=> Ubiquinol + NAD+ + 4 H+ (R11945, EC 7.1.1.2). Catalysed by NADH-quinone oxidoreductase subunit A: nuoA (HCN_0629), nuoA (HCN_1282); NADH-quinone oxidoreductase subunit B: nuoB (HCN_0628), nuoB (HCN_1283); NADH-quinone oxidoreductase subunit C: nuoC (HCN_0627); NADH-quinone oxidoreductase subunit D: nuoD (HCN_0626); NADH-quinone oxidoreductase subunit E: HCN_0625; NADH-quinone oxidoreductase subunit F: HCN_0624; NADH-quinone oxidoreductase subunit G: nuoG (HCN_0623); NADH-quinone oxidoreductase subunit H: nuoH (HCN_0622); NADH-quinone oxidoreductase subunit I: nuoI (HCN_0621); NADH-quinone oxidoreductase subunit J: nuoJ (HCN_0620); NADH-quinone oxidoreductase subunit K: nuoK (HCN_0619); NADH-quinone oxidoreductase subunit L: nuoL (HCN_0618); NADH-quinone oxidoreductase subunit M: nuoM (HCN_0617); NADH-quinone oxidoreductase subunit N: nuoN (HCN_0616).
* D-Ribose 5-phosphate <=> 5-Phospho-alpha-D-ribose 1-diphosphate. ATP + D-Ribose 5-phosphate <=> AMP + 5-Phospho-alpha-D-ribose 1-diphosphate (R01049, EC 2.7.6.1). Catalysed by ribose-phosphate pyrophosphokinase: prsA (HCN_0631).
* Malonyl-[acyl-carrier protein] + Hexadecanoyl-[acp] <=> 3-Oxostearoyl-[acp]. Hexadecanoyl-[acp] + Malonyl-[acyl-carrier protein] <=> 3-Oxostearoyl-[acp] + Acyl-carrier protein + CO2 (R07762, EC 2.3.1.179). Catalysed by 3-oxoacyl-[acyl-carrier-protein] synthase II: fabF.
* 3-Oxostearoyl-[acp] <=> (3R)-3-Hydroxyoctadecanoyl-[acyl-carrier protein]. 3-Oxostearoyl-[acp] + NADPH + H+ <=> (3R)-3-Hydroxyoctadecanoyl-[acyl-carrier protein] + NADP+ (R07763, EC 1.1.1.100). Catalysed by 3-oxoacyl-[acyl-carrier protein] reductase: HCN_0016, fabG, HCN_0758, HCN_0768, HCN_0959, HCN_1136, HCN_1153.
* (3R)-3-Hydroxyoctadecanoyl-[acyl-carrier protein] <=> (2E)-Octadecenoyl-[acp]. (3R)-3-Hydroxyoctadecanoyl-[acyl-carrier protein] <=> (2E)-Octadecenoyl-[acp] + H2O (R07764, EC 2.3.1.-, 4.2.1.-). Catalysed by 3-hydroxyacyl-[acyl-carrier-protein] dehydratase: HCN_0012, HCN_0013, fabZ.
* (2E)-Octadecenoyl-[acp] <=> Octadecanoyl-[acyl-carrier protein]. (2E)-Octadecenoyl-[acp] + NADH + H+ <=> Octadecanoyl-[acyl-carrier protein] + NAD+ (R07765, EC 1.3.1.9). Catalysed by enoyl-[acyl-carrier protein] reductase I: HCN_1899.
* CoA <=> Acyl-carrier protein. CoA + Apo-[acyl-carrier protein] <=> Adenosine 3',5'-bisphosphate + Acyl-carrier protein (R01625, EC 2.7.8.7). Catalysed by holo-[acyl-carrier protein] synthase: HCN_0505.
* Propanoyl-CoA <=> Propanoyl phosphate. Propanoyl-CoA + Orthophosphate <=> Propanoyl phosphate + CoA (R00921, EC 2.3.1.8). Catalysed by phosphate acetyltransferase: pta.
* Fumarate <=> L-Aspartate. L-Aspartate <=> Fumarate + Ammonia (R00490, EC 4.3.1.1). Catalysed by aspartate ammonia-lyase: HCN_1855.
* L-Glutamate <=> L-Glutamine. L-Glutamine + H2O <=> L-Glutamate + Ammonia (R00256, EC 3.5.1.2, 6.3.5.5). Catalysed by carbamoyl-phosphate synthase large subunit: HCN_1082; carbamoyl-phosphate synthase small subunit: carA; phosphoribosylformylglycinamidine synthase subunit PurQ / glutaminase: purQ.
* 2-Oxoglutaramate <=> 2-Oxoglutarate. 2-Oxoglutaramate + H2O <=> 2-Oxoglutarate + Ammonia (R00269, EC 3.5.1.3). Catalysed by omega-amidase: HCN_0320.
* L-Glutamate <=> D-Glutamate (R00260, EC 5.1.1.3). Catalysed by glutamate racemase: murI (HCN_0817).
* (4R)-4-Hydroxy-2-oxoglutarate <=> L-erythro-4-Hydroxyglutamate. L-erythro-4-Hydroxyglutamate + 2-Oxoglutarate <=> (4R)-4-Hydroxy-2-oxoglutarate + L-Glutamate (R05052, EC 2.6.1.1). Catalysed by aspartate aminotransferase: HCN_0865.
* Glyoxylate <=> Glycolate. Glycolate + Acceptor <=> Glyoxylate + Reduced acceptor (R00476, EC 1.1.99.14). Catalysed by glycolate dehydrogenase FAD-linked subunit: glcD; glycolate dehydrogenase iron-sulfur subunit: HCN_0153.
* Acetyl phosphate <=> Acetate. Acetyl phosphate + H2O <=> Acetate + Orthophosphate (R00317, EC 3.6.1.7). Catalysed by acylphosphatase: HCN_1267.
* Pyruvate <=> (R)-Lactate. (R)-Lactate + Acceptor <=> Pyruvate + Reduced acceptor (R00297, EC 1.1.99.6). Catalysed by D-lactate dehydrogenase: HCN_1970.
* Pyruvate <=> L-Cysteine. L-Cysteine + H2O <=> Hydrogen sulfide + Pyruvate + Ammonia (R00782, EC 4.4.1.13). Catalysed by cysteine-S-conjugate beta-lyase: HCN_1173.
* L-Cystine <=> Thiocysteine. L-Cystine + H2O <=> Pyruvate + Ammonia + Thiocysteine (R02408, EC 4.4.1.13). Catalysed by cysteine-S-conjugate beta-lyase: HCN_1173.
* L-Cysteate <=> 3-Sulfopyruvate. L-Cysteate + 2-Oxoglutarate <=> 3-Sulfopyruvate + L-Glutamate (R02433, EC 2.6.1.1). Catalysed by aspartate aminotransferase: HCN_0865.
* D-Alanine <=> D-Alanyl-D-alanine. ATP + 2 D-Alanine <=> ADP + Orthophosphate + D-Alanyl-D-alanine (R01150, EC 6.3.2.4). Catalysed by D-alanine-D-alanine ligase: ddl (HCN_1269).
* Pyruvate <=> Mercaptopyruvate. Mercaptopyruvate + Thioredoxin <=> Hydrogen sulfide + Pyruvate + Thioredoxin disulfide (R03105, EC 2.8.1.2). Catalysed by thiosulfate/3-mercaptopyruvate sulfurtransferase: HCN_0183.
* 3-Sulfinylpyruvate <=> 3-Sulfino-L-alanine. 3-Sulfino-L-alanine + 2-Oxoglutarate <=> 3-Sulfinylpyruvate + L-Glutamate (R02619, EC 2.6.1.1). Catalysed by aspartate aminotransferase: HCN_0865.
* L-Cysteine + [Enzyme]-cysteine <=> [Enzyme]-S-sulfanylcysteine. [Enzyme]-cysteine + L-Cysteine <=> [Enzyme]-S-sulfanylcysteine + L-Alanine (R07460, EC 2.8.1.7). Catalysed by cysteine desulfurase: HCN_0452.
* Mercaptopyruvate <=> L-Cysteine. L-Cysteine + 2-Oxoglutarate <=> Mercaptopyruvate + Glutamate (R00896, EC 2.6.1.1). Catalysed by aspartate aminotransferase: HCN_0865.
* Oxaloacetate <=> L-Aspartate. L-Aspartate + H2O + Oxygen <=> Oxaloacetate + Ammonia + Hydrogen peroxide (R00357, EC 1.4.3.16). Catalysed by L-aspartate oxidase: HCN_0825.
* D-Glutamate <=> D-Glutamine. D-Glutamine + H2O <=> D-Glutamate + Ammonia (R01579, EC 3.5.1.2). Catalysed by phosphoribosylformylglycinamidine synthase subunit PurQ / glutaminase: purQ.
* (9Z,12Z,15Z)-Octadecatrienoic acid <=> Phosphatidylcholine. Phosphatidylcholine + H2O <=> 1-Acyl-sn-glycero-3-phosphocholine + (9Z,12Z,15Z)-Octadecatrienoic acid (R07859, EC 3.1.1.4). Catalysed by phospholipase A1/A2: pldA (HCN_1709).
* (9Z,12Z,15Z)-Octadecatrienoic acid <=> Phosphatidylcholine. Phosphatidylcholine + H2O <=> 2-Acyl-sn-glycero-3-phosphocholine + (9Z,12Z,15Z)-Octadecatrienoic acid (R07860, EC 3.1.1.32). Catalysed by phospholipase A1/A2: pldA.
* GTP <=> Guanosine 3'-diphosphate 5'-triphosphate. ATP + GTP <=> AMP + Guanosine 3'-diphosphate 5'-triphosphate (R00429, EC 2.7.6.5). Catalysed by GTP diphosphokinase / guanosine-3',5'-bis(diphosphate) 3'-diphosphatase: spoT (HCN_0352).
* Guanosine 3'-diphosphate 5'-triphosphate <=> Guanosine 3',5'-bis(diphosphate). Guanosine 3'-diphosphate 5'-triphosphate + H2O <=> Guanosine 3',5'-bis(diphosphate) + Orthophosphate (R03409, EC 3.6.1.11, 3.6.1.40). Catalysed by exopolyphosphatase / guanosine-5'-triphosphate,3'-diphosphate pyrophosphatase: ppx (HCN_0142).
* Guanosine 3',5'-bis(diphosphate) <=> GDP. Guanosine 3',5'-bis(diphosphate) + H2O <=> GDP + Diphosphate (R00336, EC 3.1.7.2). Catalysed by GTP diphosphokinase / guanosine-3',5'-bis(diphosphate) 3'-diphosphatase: spoT.
* 3',5'-Cyclic GMP <=> GMP. 3',5'-Cyclic GMP + H2O <=> GMP (R01234, EC 3.1.4.17). Catalysed by 3',5'-cyclic-nucleotide phosphodiesterase: HCN_1484.
* Xanthosine 5'-phosphate <=> Xanthosine. Xanthosine 5'-phosphate + H2O <=> Xanthosine + Orthophosphate (R02719, EC 3.1.3.5). Catalysed by 5'/3'-nucleotidase: surE.
* dGTP <=> dGMP. dGTP + H2O <=> dGMP + Diphosphate (R01855, EC 3.6.1.-). Catalysed by XTP/dITP diphosphohydrolase: HCN_0938.
* Deoxyguanosine <=> dGMP. dGMP + H2O <=> Deoxyguanosine + Orthophosphate (R01968, EC 3.1.3.5). Catalysed by 5'/3'-nucleotidase: surE.
* Tetrahydrofolate <=> 10-Formyltetrahydrofolate. 10-Formyltetrahydrofolate + H2O <=> Formate + Tetrahydrofolate (R00944, EC 3.5.1.10). Catalysed by formyltetrahydrofolate deformylase: purU (HCN_1084).
* Folinic acid <=> 5,10-Methenyltetrahydrofolate. ATP + Folinic acid + H+ <=> ADP + Orthophosphate + 5,10-Methenyltetrahydrofolate (R02301, EC 6.3.3.2). Catalysed by 5-formyltetrahydrofolate cyclo-ligase: HCN_0335.
* Tetrahydrofolate <=> 10-Formyltetrahydrofolate. L-Methionyl-tRNA + 10-Formyltetrahydrofolate <=> Tetrahydrofolate + N-Formylmethionyl-tRNA (R03940, EC 2.1.2.9). Catalysed by methionyl-tRNA formyltransferase: fmt (HCN_0684), HCN_1064, HCN_1134, HCN_1151.
* Tetrahydrofolate <=> 5,10-Methenyltetrahydrofolate. 5'-Phosphoribosylglycinamide + 5,10-Methenyltetrahydrofolate + H2O <=> 5'-Phosphoribosyl-N-formylglycinamide + Tetrahydrofolate (R04326, EC 2.1.2.2). Catalysed by phosphoribosylglycinamide formyltransferase 1: purN.
* L-Methionine <=> Methanethiol. O-Acetyl-L-homoserine + Methanethiol <=> L-Methionine + Acetate (R00651, EC 2.5.1.49). Catalysed by O-acetylhomoserine (thiol)-lyase: HCN_0263.
* Thiosulfate <=> Sulfite. Thiosulfate + Cyanide ion <=> Sulfite + Thiocyanate (R01931, EC 2.8.1.1). Catalysed by thiosulfate/3-mercaptopyruvate sulfurtransferase: HCN_0183.
* Adenylyl sulfate <=> P1,P4-Bis(5'-adenosyl)tetraphosphate. Adenylyl sulfate + ATP <=> Sulfate + P1,P4-Bis(5'-adenosyl)tetraphosphate (R01618, EC 2.7.7.53). Catalysed by ATP adenylyltransferase: HCN_1265.
* Adenosine <=> Adenine. Adenosine + Orthophosphate <=> Adenine + alpha-D-Ribose 1-phosphate (R01561, EC 2.4.2.1). Catalysed by purine-nucleoside/S-methyl-5'-thioadenosine phosphorylase / adenosine deaminase: HCN_0602.
* AMP <=> Adenine. AMP + Diphosphate <=> Adenine + 5-Phospho-alpha-D-ribose 1-diphosphate (R00190, EC 2.4.2.7). Catalysed by adenine phosphoribosyltransferase: apt (HCN_1238).
* P1,P4-Bis(5'-adenosyl)tetraphosphate <=> ADP. ADP + ATP <=> Orthophosphate + P1,P4-Bis(5'-adenosyl)tetraphosphate (R00126, EC 2.7.7.53). Catalysed by ATP adenylyltransferase: HCN_1265.
* 3',5'-Cyclic AMP <=> AMP. 3',5'-Cyclic AMP + H2O <=> AMP (R00191, EC 3.1.4.17). Catalysed by 3',5'-cyclic-nucleotide phosphodiesterase: HCN_1484.
* dADP <=> dAMP. ATP + dAMP <=> ADP + dADP (R01547, EC 2.7.4.3). Catalysed by adenylate kinase: adk.
